Methane metabolism in Cutibacterium avidum
Subsystem of 33010.11 (emmamglass/PATHGENN), a genome-scale metabolic model of Cutibacterium avidum. It holds 7 reactions and 12 genes.
The model file names no subsystems; reactions are grouped by the subsystem or pathway that their identifiers have in BiGG, VMH, KEGG or MetaCyc, so a group may be only a fragment of its pathway.
Gene identifiers with a prefix, such as pac:PPA0090, appear to be sequence matches in KEGG and can belong to other species.

reaction | equation | compartment | EC | gene rule | PMID
Phosphofructokinase | D-fructose-6-phosphate + ATP <=> D-fructose-1,6-bisphosphate + ADP + H+ | cytosol | 2.7.1.11 | pac:PPA0090 or pra:PALO_09915 or pra:PALO_10965 or cgrn:4412665_00377 | -
Fructose-Bisphosphate Aldolase, Putative | Glycerone-phosphate + Glyceraldehyde3-phosphate <=> D-fructose-1,6-bisphosphate | cytosol | 4.1.2.13 | pvc:G3341_00515 or pra:PALO_00880 or prl:BCB70_08365 | -
Formate dehydrogenase (NADP+) | NADP + Formate => NADPH + CO2 | cytosol | 1.17.1.10, 1.2.1.43 | aaci:ASQ49_02230 | -
RXN-2962 | S-(Hydroxymethyl)glutathione + NAD <=> S-Formylglutathione + NADH + H+ | cytosol | 1.-.-.-, 1.1.1.284 | kra:Krad_2224 | -
Coenzyme B:coenzyme M:methanophenazine oxidoreductase | CoM-S-S-CoB + Dihydromethanophenazine <=> HTP + Methanophenazine + CoM | cytosol | 1.8.98.1 | mhaz:BHR79_08975 | -
5,10-methylenetetrahydromethanopterin:glycine hydroxymethyltransferase | H4MPT + L-Serine <=> 5,10-Methylenetetrahydromethanopterin + H2O + Glycine | cytosol | 2.1.2.-, 2.1.2.1 | pra:PALO_08720 | -
(2S)-Lactyl-2-Diphospho-5'-Guanosine:7,8-Didemethyl-8-Hydroxy-5-Deazariboflavin Lactylphosphotransferase | 7,8-didemethyl-8-hydroxy-5-deazariboflavin + lactyl-(2)-diphospho-(5')-guanosine => 10-[(2S,3S,4R)-5-{[(1S)-1-carboxylatoethyl phosphonato]oxy}-2,3,4-trihydroxypentyl]-8-hydroxy- 2,4-dioxo-2H,3H,4H,10H-pyrimido[4,5-b]quinolin-3-ide + H+ + GMP | cytosol | 2.7.8.28 | iva:Isova_2671 | -